Model Exported from COBRA Toolbox (emilpaulitz/PCM): glycerolipid metabolism
Organism: an organism or community that the file does not name
6 reactions and 3 genes.

1. acyl-CoA:1-acyl-sn-glycerol-3-phosphate 2-O-acyltransferase (R02241)
   Phosphatidate + CoA -> Acyl-CoA + 1-Acyl-sn-glycerol 3-phosphate  (chloroplast)
   Genes: ATBur_0_4G37710
   Note: Imported from aragem model, gpr from Uniprot

2. acyl-CoA:sn-glycerol-3-phosphate 1-O-acyltransferase (R00851)
   Acyl-CoA + sn-Glycerol 3-phosphate -> 2 H+, proton + 1-Acyl-sn-glycerol 3-phosphate + CoA  (chloroplast)
   Genes: ATBur_0_1G38570

3. ATP:glycerol 3-phosphotransferase (reversible) (R00847_REV)
   Adenosine 5-diphosphate + H+, proton + sn-Glycerol 3-phosphate -> Adenosine 5-triphosphate + Glycerol  (chloroplast)
   Note: Evidence and GPR from Uniprot or BRENDA

4. ATP:glycerol 3-phosphotransferase (R00847)
   Adenosine 5-triphosphate + Glycerol -> Adenosine 5-diphosphate + H+, proton + sn-Glycerol 3-phosphate  (chloroplast)
   Note: Evidence and GPR from Uniprot or BRENDA

5. acyl-CoA:sn-glycerol-3-phosphate 1-O-acyltransferase (reversible) (R00851_REV)
   2 H+, proton + 1-Acyl-sn-glycerol 3-phosphate + CoA -> Acyl-CoA + sn-Glycerol 3-phosphate  (chloroplast)
   Genes: ATBur_0_1G38570

6. UDP-sulfoquinovose synthase (SQD1), EC 3.13.1.1
   UDP-Glucose + H+, proton + Sulfite -> H2O, water + UDP-6-sulfoquinovose  (chloroplast)
   Genes: ATBur_0_4G40190

Genes: ATBur_0_1G38570, ATBur_0_4G37710, ATBur_0_4G40190